AGORA2 Bacillus atrophaeus Detrick 1: Histidine metabolism
Organism: Bacillus atrophaeus Detrick 1
18 reactions and 30 genes.

reaction | equation | compartment | EC | gene rule | PMID
ATPPRT: ATP phosphoribosyltransferase | ATP + 5-Phospho-alpha-D-ribose 1-diphosphate → Diphosphate + 1-(5-Phosphoribosyl)-ATP | cytosol | 2.4.2.17 | 720556.3.3507_2.peg | -
PRATPP: phosphoribosyl-ATP pyrophosphatase | H2O + 1-(5-Phosphoribosyl)-ATP → H+ + Diphosphate + 1-(5-Phosphoribosyl)-AMP | cytosol | 3.6.1.31 | 720556.3.3514_5_4.peg | -
PRAMPC: phosphoribosyl-AMP cyclohydrolase | H2O + 1-(5-Phosphoribosyl)-AMP → 1-(5-Phosphoribosyl)-5-[(5-phosphoribosylamino)methylideneamino]imidazole-4-carboxamide | cytosol | 3.5.4.19 | 720556.3.3514_5_4.peg | -
PRMICI: 1-(5-phosphoribosyl)-5-[(5-phosphoribosylamino)methylideneamino)imidazole-4-carboxamide isomerase | 1-(5-Phosphoribosyl)-5-[(5-phosphoribosylamino)methylideneamino]imidazole-4-carboxamide ⇌ 5-[(5-phospho-1-deoxyribulos-1-ylamino)methylideneamino]-1-(5-phosphoribosyl)imidazole-4-carboxamide | cytosol | 5.3.1.16 | 720556.3.3512_6.peg | -
IG3PS: Imidazole-glycerol-3-phosphate synthase | L-glutamine + 5-[(5-phospho-1-deoxyribulos-1-ylamino)methylideneamino]-1-(5-phosphoribosyl)imidazole-4-carboxamide → 5-Amino-1-(5-Phospho-D-ribosyl)imidazole-4-carboxamide + D-erythro-1-(Imidazol-4-yl)glycerol 3-phosphate + L-glutamate + H+ | cytosol | 2.4.2.- | 720556.3.3511_7.peg | -
IGPDH: imidazoleglycerol-phosphate dehydratase | D-erythro-1-(Imidazol-4-yl)glycerol 3-phosphate → H2O + 3-(Imidazol-4-yl)-2-oxopropyl phosphate | cytosol | 4.2.1.19 | 720556.3.3510_8.peg | -
HSTPTr: Histidinol-phosphate aminotransferase (EC 2.6.1.9) | 2-Oxoglutarate + L-Histidinol phosphate ⇌ L-glutamate + 3-(Imidazol-4-yl)-2-oxopropyl phosphate | cytosol | 2.6.1.9 | 720556.3.2220_9.peg | -
HISTP: histidinol-phosphatase | H2O + L-Histidinol phosphate → L-Histidinol + phosphate | cytosol | 3.1.3.15 | 720556.3.2070_11.peg | -
HISTD: histidinol dehydrogenase | H2O + L-Histidinol + 2 NAD+ → 3 H+ + L-histidine + 2 NADH | cytosol | 1.1.1.23 | 720556.3.3509_15.peg | -
HISD: Histidase | L-histidine → Ammonium + Urocanate | cytosol | 4.3.1.3 | BATRDET1_RS17765 or WP_003326245.1 | -
URCN: Urocanase | H2O + Urocanate → 4-Imidazolone-5-propanoate | cytosol | 4.2.1.49 | BATRDET1_RS17770 or WP_013390703.1 | -
IZPN: Imidazolonepropionase | 4-Imidazolone-5-propanoate + H2O → N-Formimidoyl-L-glutamate + H+ | cytosol | 3.5.2.7 | (WP_003326243.1 or BATRDET1_RS17775) or (BATRDET1_RS18230 or WP_010790498.1) | -
FGLU: formimidoylglutamase | N-Formimidoyl-L-glutamate + H2O + H+ → Formamide + L-glutamate | cytosol | 3.5.3.8 | BATRDET1_RS17780 or BATRDET1_RS04075 | -
HISTDOX: L-histidinol:NAD+ oxidoreductase | L-Histidinol + NAD+ ⇌ H+ + L-Histidinal + NADH | cytosol | - | (WP_003326778.1 or BATRDET1_RS16610) or (BATRDET1_RS16610 or WP_003326778.1) | -
HISTLOX: L-histidinal:NAD+ oxidoreductase | H2O + L-Histidinal + NAD+ → 2 H+ + L-histidine + NADH | cytosol | - | (BATRDET1_RS16610 or WP_003326778.1) or (BATRDET1_RS16610 or WP_003326778.1) | -
IMACTD: Imidazole Acetaldeyde Dehydrogenase | H2O + imidazole-4-acetaldehyde + NAD+ → 2 H+ + imidazol-4-ylacetate + NADH | cytosol | 1.2.1.3 | WP_003327962.1 or BATRDET1_RS17985 or BATRDET1_RS02835 or WP_003326441.1 or BATRDET1_RS04515 or WP_003328354.1 or WP_003326192.1 or BATRDET1_RS19695 | -
INHINDH: iad[c] amidohydrolase | H2O + Indole-3-acetamide → indole-3-acetate + Ammonium | cytosol | 3.5.1.4 | BATRDET1_RS06440 | -
NFASPAH: N-Formyl-L-aspartate amidohydrolase | H2O + N-Formyl-L-aspartate ⇌ L-aspartate + Formate | cytosol | - | BATRDET1_RS14410 | -